Nucleotide interconversion in Streptococcus pneumoniae GA44500
Subsystem of AGORA2 Streptococcus pneumoniae GA44500, a genome-scale metabolic model of Streptococcus pneumoniae GA44500, version 2.01. It holds 54 reactions and 25 genes.

1. Adenylate Kinase, EC 2.7.4.3
   AMP + ATP ⇌ 2 ADP  (cytosol)
   Genes: 760826.3.309_17.peg

2. adenylate kinase (Inorganic triphosphate), EC 2.7.4.3
   AMP + triphosphate(5-) ⇌ ADP + Diphosphate  (cytosol)
   Genes: SPAR85_RS05390

3. Adentylate Kinase (GTP), EC 2.7.4.10, 2.7.4.4
   AMP + GTP ⇌ ADP + GDP  (cytosol)
   Genes: 760826.3.309_17.peg

4. Adenylate Cyclase, EC 4.6.1.1
   ATP → 3,5-cyclic AMP(1-) + Diphosphate  (cytosol)
   Genes: SPAR85_RS09350 or SPAR85_RS09350

5. ADPribose Diphosphatase, EC 3.6.1.13
   ADPribose + H2O → AMP + 2 H+ + alpha-D-Ribose 5-phosphate  (cytosol)
   Genes: SPAR85_RS08830

6. 3, 5-Bisphosphate Nucleotidase, EC 3.1.3.7, 3.1.3.97
   H2O + adenosine 3,5-bismonophosphate(4-) → AMP + phosphate  (cytosol)

7. ATPcytidine 5-Phosphotransferase, EC 2.7.1.213, 2.7.1.48
   ATP + Cytidine → ADP + CMP + H+  (cytosol)
   Genes: SPAR85_RS09775

8. cytidine kinase (GTP), EC 2.7.1.213, 2.7.1.48
   Cytidine + GTP → CMP + GDP + H+  (cytosol)
   Genes: SPAR85_RS09775

9. Cytidylate Kinase (CMP), EC 2.7.4.14, 2.7.4.25
   ATP + CMP ⇌ ADP + CDP  (cytosol)
   Genes: SPAR85_RS11755

10. adenylate kinase (CTP)
   AMP + CTP ⇌ ADP + CDP  (cytosol)
   Genes: 760826.3.309_17.peg

11. Nucleoside-Diphosphate Kinase (ATP:CDP), EC 2.7.4.6
   ATP + CDP ⇌ ADP + CTP  (cytosol)
   Genes: SPAR85_RS13540

12. ribonucleoside-triphosphate reductase (CTP), EC 1.17.4.2
   CTP + Reduced thioredoxin → dCTP + H2O + Oxidized thioredoxin  (cytosol)
   Genes: SPAR85_RS05255

13. adenylate kinase (dCTP)
   AMP + dCTP ⇌ ADP + dCDP  (cytosol)
   Genes: 760826.3.309_17.peg

14. Cytidylate Kinase (dCMP), EC 2.7.4.13, 2.7.4.14, 2.7.4.25
   ATP + dCMP ⇌ ADP + dCDP  (cytosol)
   Genes: SPAR85_RS11755

15. Nucleoside-Diphosphate Kinase (ATP:dCDP), EC 2.7.4.6
   ATP + dCDP ⇌ ADP + dCTP  (cytosol)
   Genes: SPAR85_RS13540

16. Ribonucleoside-Diphosphate Reductase (CDP), EC 1.17.4.1
   CDP + Reduced thioredoxin → dCDP + H2O + Oxidized thioredoxin  (cytosol)
   Genes: SPAR85_RS09660 and SPAR85_RS09655 and SPAR85_RS05120

17. Deoxyguanylate Kinase (dGMP:ATP), EC 2.7.4.12, 2.7.4.13, 2.7.4.8
   ATP + dGMP ⇌ ADP + dGDP  (cytosol)
   Genes: SPAR85_RS12385

18. adenylate kinase (dGTP)
   AMP + dGTP ⇌ ADP + dGDP  (cytosol)
   Genes: 760826.3.309_17.peg

19. Nucleoside-Diphosphate Kinase (ATP:dGDP), EC 2.7.4.6
   ATP + dGDP ⇌ ADP + dGTP  (cytosol)
   Genes: SPAR85_RS13540

20. Deoxyuridine Kinase (ATP:Deoxyuridine), EC 2.7.1.145, 2.7.1.21
   ATP + Deoxyuridine → ADP + dUMP + H+  (cytosol)
   Genes: SPAR85_RS08985

21. Thymidylate Synthase, EC 2.1.1.45
   dUMP + 5,10-Methylenetetrahydrofolate → 7,8-Dihydrofolate + dTMP  (cytosol)
   Genes: 760826.3.724_20.peg

22. DTMP Kinase, EC 2.7.4.12, 2.7.4.13, 2.7.4.9
   ATP + dTMP → ADP + dTDP  (cytosol)
   Genes: SPAR85_RS08540

23. adenylate kinase (dTTP)
   AMP + dTTP ⇌ ADP + dTDP  (cytosol)
   Genes: 760826.3.309_17.peg

24. Nucleoside-Diphosphate Kinase (ATP:dTDP), EC 2.7.4.6
   ATP + dTDP ⇌ ADP + dTTP  (cytosol)
   Genes: SPAR85_RS13540

25. Deoxyuridine Phosphorylase, EC 2.4.2.1, 2.4.2.2, 2.4.2.3, 2.4.2.4
   Deoxyuridine + phosphate ⇌ 2-Deoxy-D-ribose 1-phosphate + uracil  (cytosol)
   Genes: (SPAR85_RS08015 or SPAR85_RS08035) or SPAR85_RS08065

26. Nucleoside-Diphosphate Kinase (ATP:GDP), EC 2.7.4.6
   ATP + GDP ⇌ ADP + GTP  (cytosol)
   Genes: SPAR85_RS13540

27. Nucleoside-Diphosphate Kinase (ATP:UDP), EC 2.7.4.6
   ATP + UDP ⇌ ADP + UTP  (cytosol)
   Genes: 760826.3.2081_16.peg

28. CTP Synthase (NH3), EC 6.3.4.2
   ATP + Ammonium + UTP → ADP + CTP + 2 H+ + phosphate  (cytosol)
   Genes: SPAR85_RS06530

29. UTPcytidine 5-phosphotransferase, EC 2.7.1.48
   Cytidine + UTP → CMP + H+ + UDP  (cytosol)
   Genes: SPAR85_RS09775

30. ribonucleoside-triphosphate reductase (UTP), EC 1.17.4.2
   Reduced thioredoxin + UTP → dUTP + H2O + Oxidized thioredoxin  (cytosol)
   Genes: SPAR85_RS05255

31. adenylate kinase (dUTP)
   AMP + dUTP ⇌ ADP + dUDP  (cytosol)
   Genes: 760826.3.309_17.peg

32. Nucleoside-Diphosphate Kinase (ATP:dUDP), EC 2.7.4.6
   ATP + dUDP ⇌ ADP + dUTP  (cytosol)
   Genes: SPAR85_RS13540

33. Uridine triphosphate:AMP phosphotransferase, EC 2.7.4.10
   AMP + UTP ⇌ ADP + UDP  (cytosol)
   Genes: 760826.3.309_17.peg

34. guanosine-3,5-bis(diphosphate) 3-diphosphatase, EC 3.1.7.2
   H2O + Guanosine 3,5-bis(diphosphate) → GDP + Diphosphate  (cytosol)
   Genes: SPAR85_RS04285

35. Purine-Nucleoside Phosphorylase (Adenosine), EC 2.4.2.1
   Adenosine + phosphate ⇌ Adenine + alpha-D-Ribose 1-phosphate  (cytosol)
   Genes: SPAR85_RS08035 or SPAR85_RS08015

36. Purine-Nucleoside Phosphorylase (Xanthosine), EC 2.4.2.-, 2.4.2.1
   phosphate + xanthosine ⇌ alpha-D-Ribose 1-phosphate + Xanthine  (cytosol)
   Genes: SPAR85_RS08035 or SPAR85_RS08015

37. Ribonucleoside-Diphosphate Reductase (ADP), EC 1.17.4.1
   ADP + Reduced thioredoxin → dADP + H2O + Oxidized thioredoxin  (cytosol)
   Genes: SPAR85_RS05120 and SPAR85_RS09660 and SPAR85_RS09655

38. adenylate kinase (dATP)
   AMP + dATP ⇌ ADP + dADP  (cytosol)
   Genes: 760826.3.309_17.peg

39. guanylate kinase (GMPdATP), EC 2.7.4.8
   dATP + GMP ⇌ dADP + GDP  (cytosol)
   Genes: SPAR85_RS12385

40. Nucleoside-Diphosphate Kinase (ATP:dADP), EC 2.7.4.6
   ATP + dADP ⇌ ADP + dATP  (cytosol)
   Genes: SPAR85_RS13540

41. ATP:AMP Phosphotransferase Ec:2.7.4.11
   ATP + dAMP(2-) ⇌ ADP + dADP  (cytosol)
   Genes: SPAR85_RS05390

42. Ribonucleoside-Diphosphate Reductase (GDP), EC 1.17.4.1
   GDP + Reduced thioredoxin → dGDP + H2O + Oxidized thioredoxin  (cytosol)
   Genes: SPAR85_RS05120 and SPAR85_RS09660 and SPAR85_RS09655

43. Ribonucleoside-Diphosphate Reductase (UDP), EC 1.17.4.1
   Reduced thioredoxin + UDP → dUDP + H2O + Oxidized thioredoxin  (cytosol)
   Genes: SPAR85_RS05120 and SPAR85_RS09660 and SPAR85_RS09655

44. ribonucleoside-triphosphate reductase (ATP), EC 1.17.4.2
   ATP + Reduced thioredoxin → dATP + H2O + Oxidized thioredoxin  (cytosol)
   Genes: SPAR85_RS05255

45. ribonucleoside-triphosphate reductase (GTP), EC 1.17.4.2
   GTP + Reduced thioredoxin → dGTP + H2O + Oxidized thioredoxin  (cytosol)
   Genes: SPAR85_RS05255

46. Thymidine Kinase (ATP:Thymidine), EC 2.7.1.145, 2.7.1.21
   ATP + Thymidine → ADP + dTMP + H+  (cytosol)
   Genes: SPAR85_RS08985

47. UMP Kinase, EC 2.7.4.14, 2.7.4.22, 2.7.4.4
   ATP + UMP ⇌ ADP + UDP  (cytosol)

48. Adenylosuccinate Synthase, EC 6.3.4.4
   L-aspartate + GTP + IMP → N6-(1,2-Dicarboxyethyl)-AMP + GDP + 2 H+ + phosphate  (cytosol)
   Genes: 760826.3.89.peg

49. ITPcytidine 5-phosphotransferase, EC 2.7.4.14
   Cytidine + ITP(3-) → CMP + H+ + IDP(3-)  (cytosol)
   Genes: SPAR85_RS11755

50. Nucleoside-Diphosphate Kinase (ATP:IDP), EC 2.7.4.6
   ATP + IDP(3-) ⇌ ADP + ITP(3-)  (cytosol)
   Genes: SPAR85_RS13540

51. Guanylate Kinase (GMP:ATP), EC 2.7.4.8
   ATP + GMP ⇌ ADP + GDP  (cytosol)
   Genes: SPAR85_RS12385

52. GMP Reductase, EC 1.7.1.7
   GMP + 2 H+ + NADPH → IMP + NADP+ + Ammonium  (cytosol)
   Genes: 760826.3.1316.peg

53. IMP Dehydrogenase, EC 1.1.1.205
   H2O + IMP + NAD+ → H+ + NADH + Xanthosine 5-phosphate  (cytosol)
   Genes: 760826.3.1494_21.peg

54. GMP Synthase, EC 6.3.5.2
   ATP + L-glutamine + H2O + Xanthosine 5-phosphate → AMP + L-glutamate + GMP + 2 H+ + Diphosphate  (cytosol)
   Genes: 760826.3.2350_17.peg

Genes: 760826.3.309_17.peg, SPAR85_RS05390, SPAR85_RS09350, SPAR85_RS08830, 760826.3.89.peg, SPAR85_RS06530, SPAR85_RS09775, SPAR85_RS11755, SPAR85_RS12385, SPAR85_RS08540, SPAR85_RS08985, SPAR85_RS08015, SPAR85_RS08035, SPAR85_RS08065, 760826.3.1316.peg, 760826.3.2350_17.peg, 760826.3.1494_21.peg, SPAR85_RS13540, 760826.3.2081_16.peg, SPAR85_RS04285, SPAR85_RS05120, SPAR85_RS09660, SPAR85_RS09655, SPAR85_RS05255, 760826.3.724_20.peg